Pathway: Two-component system - Helicobacter pylori HUP-B14
KEGG pathway hcn02020
Organism: Helicobacter pylori HUP-B14 (Prokaryotes > Bacteria > Campylobacterota > Helicobacter)
The steps and any description are KEGG's general ones. This genome's genes are matched to them by orthology.
Class: Environmental Information Processing > Signal transduction

[Interactions and regulation (reference wiring, genes placed by orthology)]
- Acetoacetate is linked to HPB14_01205 [atoS] (relation type not given).
- The complex of HPB14_04945 [cheA] + HPB14_00400 [mcp]/HPB14_00485 [mcp]/HPB14_00505 [mcp] + HPB14_04950 [cheW] activates HPB14_01850 [cheY] and HPB14_00090 [cheV]/HPB14_03595 [cheV]/HPB14_04940 [cheV] by phosphorylation.

[Genes]
- HPB14_02090: protease DO [K04771; EC 3.4.21.107]
- HPB14_06350: hypothetical protein [K07796]
- HPB14_06355: hypothetical protein [K07798]
- HPB14_06360: cation efflux system protein [K07787]
- HPB14_00565: flagellin B [K02406]
- HPB14_03670: flagellin A [K02406]
- fliA (HPB14_02025): flagellar biosynthesis sigma factor [K02405]
- HPB14_02590: flagellar motor protein MotA [K02556]
- dnaA (HPB14_07350): chromosomal replication initiation protein [K02313]
- HPB14_06915: carbon storage regulator [K03563]
- HPB14_04020: glutamine synthetase [K01915; EC 6.3.1.2]
- HPB14_01205: histidine kinase sensor protein [K07710; EC 2.7.13.3]
- HPB14_03225: short-chain fatty acids transporter [K02106]
- HPB14_03240: acetyl-CoA acetyltransferase [K00626; EC 2.3.1.9]
- HPB14_03105: RNA polymerase factor sigma-54 [K03092]
- HPB14_03510: Ni/Fe-hydrogenase, b-type cytochrome subunit [K03620]
- HPB14_00400: methyl-accepting chemotaxis protein [K03406]
- HPB14_00485: methyl-accepting chemotaxis protein [K03406]
- HPB14_00505: methyl-accepting chemotaxis protein tlpB [K03406]
- HPB14_04950: purine-binding chemotaxis protein CheW [K03408]
- HPB14_04945: autophosphorylating histidine kinase [K03407; EC 2.7.13.3]
- HPB14_01850: Chemotactic response regulator, two-component system [K03413]
- HPB14_00090: chemotaxis family two-component system response regulator CheV [K03415]
- HPB14_03595: chemotaxis protein (cheV) [K03415]
- HPB14_04940: CheA-MCP interaction modulator [K03415]
- HPB14_07500: ubiquinol-cytochrome c reductase, iron-sulfur subunit [K00411; EC 7.1.1.8]
- HPB14_07495: Ubiquinol cytochrome c oxidoreductase, cytochrome b subunit, membrane protein [K00412]
- HPB14_07490: ubiquinol cytochrome c oxidoreductase, cytochrome c1 subunit [K00413]
- HPB14_05815: cytochrome c-553 [K08738]
- HPB14_00690: cbb3-type cytochrome c oxidase subunit I [K00404; EC 7.1.1.9]
- HPB14_00695: cbb3-type cytochrome c oxidase subunit II [K00405]
- HPB14_00700: cytochrome c oxidase, cbb3-type, CcoQ subunit [K00407]
- HPB14_00705: cytochrome c oxidase, cbb3-type, subunit III [K00406]
- HPB14_03650: outer-membrane protein of the hefABC efflux system [K12340]
- HPB14_07165: outer membrane transporter [K12340]
